Path2Models BMID000000141622: Primary bile acid biosynthesis
Organism: Micromonospora aurantiaca (strain ATCC 27029 / DSM 43813 / JCM 10878 / NBRC 16125 / INA 9442)
3 reactions and 3 genes.
The model assigns no subsystems; reactions are grouped by the KEGG pathway of their KEGG reaction, so a group may be only a fragment of its pathway. Arrows are two-way because the pipeline did not curate directions.

1. 3alpha,7alpha-dihydroxy-5beta-cholestanoyl-CoA 25-epimerase (MNXR18350_i), EC 5.1.99.4
   (25R)-3alpha,7alpha-dihydroxy-5beta-cholestan-26-oyl-CoA(4-) ⇌ (25S)-3α,7α-dihydroxy-5β-cholestanoyl-CoA  (intracellular)
   Genes: Micau_2148 or Micau_2811

2. 3alpha,7alpha,12alpha-trihydroxy-5beta-cholestan-26-oyl-CoA 25-epimerase (MNXR60899_i), EC 5.1.99.4
   (25R)-3alpha,7alpha,12alpha-trihydroxy-5beta-cholestan-26-oyl-CoA(4-) ⇌ (25S)-3α,7α,12α-trihydroxy-5β-cholestanoyl-CoA  (intracellular)
   Genes: Micau_2148 or Micau_2811

3. Glycocholate amidohydrolase (MNXR5927_i), EC 3.5.1.24
   glycocholate + H2O ⇌ glycine + cholate  (intracellular)
   Genes: MetaCyc_GHOD_3452_MONOMER